One subsystem of Model Exported from COBRA Toolbox (hongzhonglu/yeast_GEM_multi_omics_analysis), a genome-scale metabolic model of Saccharomyces cerevisiae S288C: 5 reactions and 1 gene.

reaction | equation | compartment | EC | gene rule | PMID
bicarbonate formation | carbon dioxide + H2O <=> bicarbonate + H+ | cytoplasm | - | - | -
bicarbonate formation | carbon dioxide + H2O <=> bicarbonate + H+ | cytoplasm | - | - | -
bicarbonate formation | carbon dioxide + H2O <=> bicarbonate + H+ | cytoplasm | - | - | -
nitric oxide, NADH2:oxygen oxidoreductase | NADH + 2 oxygen + 2 nitric oxide => H+ + NAD + 2 nitrate | cytoplasm | - | YHB1 [YGR234W] | -
nitric oxide, NADPH2:oxygen oxidoreductase | NADPH + 2 oxygen + 2 nitric oxide => H+ + NADP(+) + 2 nitrate | cytoplasm | - | YHB1 [YGR234W] | -

Subsystem: Nitrogen metabolism